Nucleotide metabolism - Nitrosomonas sp. AL212
KEGG pathway nit01232
Organism: Nitrosomonas sp. AL212 (Prokaryotes > Bacteria > Betaproteobacteria > Nitrosomonas)
Derived from the reference map by orthology, which does not show that the pathway is active here.
Class: Pathway map

Deoxyribonucleotide biosynthesis, ADP/GDP/CDP/UDP => dATP/dGTP/dCTP/dUTP (module M00053, complete in this genome):
1) ADP => dADP. dADP + Thioredoxin disulfide + H2O <=> Thioredoxin + ADP (R02017, EC 1.17.4.1). Catalysed by ribonucleoside-diphosphate reductase alpha chain: NAL212_2506; ribonucleoside-diphosphate reductase beta chain: NAL212_2505.
2) dADP <=> dATP. ATP + dADP <=> ADP + dATP (R01137, EC 2.7.4.6). Catalysed by nucleoside-diphosphate kinase: NAL212_1223.
3) New starting compound: GDP => dGDP. dGDP + Thioredoxin disulfide + H2O <=> GDP + Thioredoxin (R02019, EC 1.17.4.1). Catalysed by ribonucleoside-diphosphate reductase alpha chain: NAL212_2506; ribonucleoside-diphosphate reductase beta chain: NAL212_2505.
4) dGDP <=> dGTP. ATP + dGDP <=> ADP + dGTP (R01857, EC 2.7.4.6). Catalysed by nucleoside-diphosphate kinase: NAL212_1223.
5) New starting compound: CDP => dCDP. dCDP + Thioredoxin disulfide + H2O <=> Thioredoxin + CDP (R02024, EC 1.17.4.1). Catalysed by ribonucleoside-diphosphate reductase alpha chain: NAL212_2506; ribonucleoside-diphosphate reductase beta chain: NAL212_2505.
6) dCDP <=> dCTP. ATP + dCDP <=> ADP + dCTP (R02326, EC 2.7.4.6). Catalysed by nucleoside-diphosphate kinase: NAL212_1223.
7) New starting compound: UDP <=> dUDP. dUDP + Thioredoxin disulfide + H2O <=> Thioredoxin + UDP (R02018, EC 1.17.4.1). Catalysed by ribonucleoside-diphosphate reductase alpha chain: NAL212_2506; ribonucleoside-diphosphate reductase beta chain: NAL212_2505.
8) dUDP <=> dUTP. ATP + dUDP <=> ADP + dUTP (R02331, EC 2.7.4.6). Catalysed by nucleoside-diphosphate kinase: NAL212_1223.

Pyrimidine deoxyribonucleotide biosynthesis, UDP => dTTP (module M00938, complete in this genome):
1) UDP <=> dUDP. Reaction R02018 (NAL212_2506, NAL212_2505), as in step 7 of module M00053.
2) dUDP <=> dUTP. Reaction R02331 (NAL212_1223), as in step 8 of module M00053.
3) dUTP => dUMP. dUTP + H2O <=> dUMP + Diphosphate (R02100, EC 3.6.1.23). Catalysed by dUTP diphosphatase: NAL212_1454.
4) dUMP => dTMP. dUMP + 5,10-Methylenetetrahydrofolate <=> Dihydrofolate + dTMP (R02101, EC 2.1.1.45). Catalysed by thymidylate synthase: NAL212_1078.
5) dTMP => dTDP. ATP + dTMP <=> ADP + dTDP (R02094, EC 2.7.4.9). Catalysed by dTMP kinase: NAL212_2352.
6) dTDP <=> dTTP. ATP + dTDP <=> ADP + dTTP (R02093, EC 2.7.4.6). Catalysed by nucleoside-diphosphate kinase: NAL212_1223.

Guanine ribonucleotide biosynthesis, IMP => GDP,GTP (module M00050, complete in this genome):
1) IMP => Xanthosine 5'-phosphate. IMP + NAD+ + H2O <=> Xanthosine 5'-phosphate + NADH + H+ (R01130, EC 1.1.1.205). Catalysed by IMP dehydrogenase: NAL212_2058.
2) Xanthosine 5'-phosphate => GMP. ATP + Xanthosine 5'-phosphate + Ammonia <=> AMP + Diphosphate + GMP (R01230, EC 6.3.5.2). Catalysed by GMP synthase (glutamine-hydrolysing): NAL212_2057. Alternatively: ATP + Xanthosine 5'-phosphate + L-Glutamine + H2O <=> AMP + Diphosphate + GMP + L-Glutamate (R01231, EC 6.3.5.2). Catalysed by GMP synthase (glutamine-hydrolysing): NAL212_2057.
3) GMP <=> GDP. ATP + GMP <=> ADP + GDP (R00332, EC 2.7.4.8). Catalysed by guanylate kinase: NAL212_1350.
4) GDP <=> GTP. ATP + GDP <=> ADP + GTP (R00330, EC 2.7.4.6). Catalysed by nucleoside-diphosphate kinase: NAL212_1223.

Pyrimidine ribonucleotide biosynthesis, UMP => UDP/UTP,CDP/CTP (module M00052, complete in this genome):
1) UMP <=> UDP. ATP + UMP <=> ADP + UDP (R00158, EC 2.7.4.22). Catalysed by uridylate kinase: NAL212_3126.
2) UDP <=> UTP. ATP + UDP <=> ADP + UTP (R00156, EC 2.7.4.6). Catalysed by nucleoside-diphosphate kinase: NAL212_1223.
3) UTP => CTP. ATP + UTP + Ammonia <=> ADP + Orthophosphate + CTP (R00571, EC 6.3.4.2). Catalysed by CTP synthase: NAL212_1855. Alternatively: ATP + UTP + L-Glutamine + H2O <=> ADP + Orthophosphate + CTP + L-Glutamate (R00573, EC 6.3.4.2). Catalysed by CTP synthase: NAL212_1855.
4) CTP <=> CDP. ATP + CDP <=> ADP + CTP (R00570, EC 2.7.4.6). Catalysed by nucleoside-diphosphate kinase: NAL212_1223.

Adenine ribonucleotide biosynthesis, IMP => ADP,ATP (module M00049, complete in this genome):
1) IMP => N6-(1,2-Dicarboxyethyl)-AMP. GTP + IMP + L-Aspartate <=> GDP + Orthophosphate + N6-(1,2-Dicarboxyethyl)-AMP (R01135, EC 6.3.4.4). Catalysed by adenylosuccinate synthase: NAL212_2168.
2) N6-(1,2-Dicarboxyethyl)-AMP => AMP. N6-(1,2-Dicarboxyethyl)-AMP <=> Fumarate + AMP (R01083, EC 4.3.2.2). Catalysed by adenylosuccinate lyase: NAL212_1279.
3) AMP <=> ADP. ATP + AMP <=> 2 ADP (R00127, EC 2.7.4.3). Catalysed by adenylate kinase: NAL212_2936.
4) ADP <=> ATP. ATP + NDP <=> ADP + Nucleoside triphosphate (R00331, EC 2.7.4.6). Catalysed by nucleoside-diphosphate kinase: NAL212_1223.

Adenine ribonucleotide degradation, AMP => Urate (module M00958, partly present):
1) AMP => IMP. Reaction R00181. No gene is listed for this step.
2) IMP => Inosine. IMP + H2O <=> Inosine + Orthophosphate (R01126, EC 3.1.3.5). Catalysed by 5'/3'-nucleotidase: NAL212_2125.
3) From the substrate of step 1: AMP => Adenosine. AMP + H2O <=> Adenosine + Orthophosphate (R00183, EC 3.1.3.5). Catalysed by 5'/3'-nucleotidase: NAL212_2125.
4) Adenosine => Inosine. Adenosine + H2O <=> Inosine + Ammonia (R01560, EC 3.5.4.4). Catalysed by purine-nucleoside/S-methyl-5'-thioadenosine phosphorylase / adenosine deaminase: NAL212_2633.
5) Inosine <=> Hypoxanthine. Inosine + Orthophosphate <=> Hypoxanthine + alpha-D-Ribose 1-phosphate (R01863, EC 2.4.2.1). Catalysed by purine-nucleoside/S-methyl-5'-thioadenosine phosphorylase / adenosine deaminase: NAL212_2633.
6) Hypoxanthine => Xanthine. Reaction R01768 or R01769. No gene is listed for this step.
7) Xanthine => Urate. Reaction R02103 or R02107. No gene is listed for this step.

Guanine ribonucleotide degradation, GMP => Urate (module M00959, partly present):
1) GMP => Guanosine. GMP + H2O <=> Guanosine + Orthophosphate (R01227, EC 3.1.3.5). Catalysed by 5'/3'-nucleotidase: NAL212_2125.
2) Guanosine <=> Guanine. Guanosine + Orthophosphate <=> Guanine + alpha-D-Ribose 1-phosphate (R02147, EC 2.4.2.1). Catalysed by purine-nucleoside/S-methyl-5'-thioadenosine phosphorylase / adenosine deaminase: NAL212_2633.
3) Guanine => Xanthine. Reaction R01676. No gene is listed for this step.
4) Xanthine => Urate. Reaction R02103 or R02107. No gene is listed for this step.

Further reactions:
* Adenine <=> AMP. AMP + Diphosphate <=> Adenine + 5-Phospho-alpha-D-ribose 1-diphosphate (R00190, EC 2.4.2.7). Catalysed by adenine phosphoribosyltransferase: NAL212_2391.
* Hypoxanthine => IMP. IMP + Diphosphate <=> Hypoxanthine + 5-Phospho-alpha-D-ribose 1-diphosphate (R01132, EC 2.4.2.8). Catalysed by hypoxanthine phosphoribosyltransferase: NAL212_2411.
* dGTP => Deoxyguanosine. dGTP + H2O <=> Deoxyguanosine + Triphosphate (R01856, EC 3.1.5.1). Catalysed by dGTPase: NAL212_2834.
* dGMP => Deoxyguanosine. dGMP + H2O <=> Deoxyguanosine + Orthophosphate (R01968, EC 3.1.3.5). Catalysed by 5'/3'-nucleotidase: NAL212_2125.
* Guanine => GMP. GMP + Diphosphate <=> Guanine + 5-Phospho-alpha-D-ribose 1-diphosphate (R01229, EC 2.4.2.8). Catalysed by hypoxanthine phosphoribosyltransferase: NAL212_2411.
* dGMP <=> dGDP. ATP + dGMP <=> ADP + dGDP (R02090, EC 2.7.4.8). Catalysed by guanylate kinase: NAL212_1350.
* Uracil => UMP. UMP + Diphosphate <=> Uracil + 5-Phospho-alpha-D-ribose 1-diphosphate (R00966, EC 2.4.2.9). Catalysed by pyrimidine operon attenuation protein / uracil phosphoribosyltransferase: NAL212_0757.
* UMP => Uridine. UMP + H2O <=> Uridine + Orthophosphate (R00963, EC 3.1.3.5). Catalysed by 5'/3'-nucleotidase: NAL212_2125.
* CMP => Cytidine. CMP + H2O <=> Cytidine + Orthophosphate (R00511, EC 3.1.3.5). Catalysed by 5'/3'-nucleotidase: NAL212_2125.
* CMP <=> CDP. ATP + CMP <=> ADP + CDP (R00512, EC 2.7.4.25). Catalysed by CMP/dCMP kinase: NAL212_2997.
* dUMP => dUDP. ATP + dUMP <=> ADP + dUDP (R02098, EC 2.7.4.9). Catalysed by dTMP kinase: NAL212_2352.
* dUMP => Deoxyuridine. dUMP + H2O <=> Deoxyuridine + Orthophosphate (R02102, EC 3.1.3.5). Catalysed by 5'/3'-nucleotidase: NAL212_2125.
* dCMP => Deoxycytidine. dCMP + H2O <=> Deoxycytidine + Orthophosphate (R01664, EC 3.1.3.5). Catalysed by 5'/3'-nucleotidase: NAL212_2125.
* dCMP <=> dCDP. ATP + dCMP <=> ADP + dCDP (R01665, EC 2.7.4.25). Catalysed by CMP/dCMP kinase: NAL212_2997.
* dCTP => dUTP. dCTP + H2O <=> dUTP + Ammonia (R02325, EC 3.5.4.13). Catalysed by dCTP deaminase: NAL212_1082.
* dTMP => Thymidine. dTMP + H2O <=> Thymidine + Orthophosphate (R01569, EC 3.1.3.5). Catalysed by 5'/3'-nucleotidase: NAL212_2125.
* dTTP => dTMP. dTTP + H2O <=> dTMP + Diphosphate (R11323, EC 3.6.1.-). Catalysed by nucleoside triphosphate pyrophosphatase: NAL212_1585.
* Adenosine <=> AMP. ATP + Adenosine <=> ADP + AMP (R00185, EC 2.7.1.20). Catalysed by adenosine kinase: NAL212_1909.
* Adenosine <=> Adenine. Adenosine + Orthophosphate <=> Adenine + alpha-D-Ribose 1-phosphate (R01561, EC 2.4.2.1). Catalysed by purine-nucleoside/S-methyl-5'-thioadenosine phosphorylase / adenosine deaminase: NAL212_2633.
* Xanthine => Xanthosine 5'-phosphate. Xanthosine 5'-phosphate + Diphosphate <=> Xanthine + 5-Phospho-alpha-D-ribose 1-diphosphate (R02142, EC 2.4.2.8). Catalysed by hypoxanthine phosphoribosyltransferase: NAL212_2411.
* Xanthosine 5'-phosphate => Xanthosine. Xanthosine 5'-phosphate + H2O <=> Xanthosine + Orthophosphate (R02719, EC 3.1.3.5). Catalysed by 5'/3'-nucleotidase: NAL212_2125.
* UTP => UMP. UTP + H2O <=> UMP + Diphosphate (R00662, EC 3.6.1.-). Catalysed by nucleoside triphosphate pyrophosphatase: NAL212_1585.
* CTP => CMP. CTP + H2O <=> CMP + Diphosphate (R00515, EC 3.6.1.-). Catalysed by nucleoside triphosphate pyrophosphatase: NAL212_1585.
* XTP => Xanthosine 5'-phosphate. XTP + H2O <=> Xanthosine 5'-phosphate + Diphosphate (R02720, EC 3.6.1.66). Catalysed by XTP/dITP diphosphohydrolase: NAL212_0560.
* dIDP <=> dITP. ATP + dIDP <=> ADP + dITP (R03530, EC 2.7.4.6). Catalysed by nucleoside-diphosphate kinase: NAL212_1223.
* dITP => 2'-Deoxyinosine 5'-phosphate. dITP + H2O <=> 2'-Deoxyinosine 5'-phosphate + Diphosphate (R03531, EC 3.6.1.66). Catalysed by XTP/dITP diphosphohydrolase: NAL212_0560.
* 2'-Deoxyinosine 5'-phosphate => Deoxyinosine. 2'-Deoxyinosine 5'-phosphate + H2O <=> Deoxyinosine + Orthophosphate (R12958, EC 3.1.3.5). Catalysed by 5'/3'-nucleotidase: NAL212_2125.
* IDP <=> ITP. ATP + IDP <=> ADP + ITP (R00722, EC 2.7.4.6). Catalysed by nucleoside-diphosphate kinase: NAL212_1223.
* dAMP <=> dADP. ATP + dAMP <=> ADP + dADP (R01547, EC 2.7.4.3). Catalysed by adenylate kinase: NAL212_2936.
* dAMP => Deoxyadenosine. dAMP + H2O <=> Deoxyadenosine + Orthophosphate (R02088, EC 3.1.3.5). Catalysed by 5'/3'-nucleotidase: NAL212_2125.

Modules complete in this genome:
* Adenine ribonucleotide biosynthesis, IMP => ADP,ATP (M00049)
* Guanine ribonucleotide biosynthesis, IMP => GDP,GTP (M00050)
* Pyrimidine ribonucleotide biosynthesis, UMP => UDP/UTP,CDP/CTP (M00052)
* Deoxyribonucleotide biosynthesis, ADP/GDP/CDP/UDP => dATP/dGTP/dCTP/dUTP (M00053)
* Pyrimidine deoxyribonucleotide biosynthesis, UDP => dTTP (M00938)
